Cardiolipin Biosynthesis CL(10:0/12:0/18:0/i-24:0) (SMP0176603, PW178295)

Organism: Homo sapiens
Category: Metabolic

Summary:
Cardiolipin (CL) is an important component of the inner mitochondrial membrane where it constitutes about 20% of the total lipid composition. It is essential for the optimal function of numerous enzymes that are involved in mitochondrial energy metabolism (Wikipedia). Cardiolipin biosynthesis occurs mainly in the mitochondria, but there also exists an alternative synthesis route for CDP-diacylglycerol that takes place in the endoplasmic reticulum. This second route may supplement this pathway. All membrane-localized enzymes are coloured dark green in the image. First, dihydroxyacetone phosphate (or glycerone phosphate) from glycolysis is used by the cytosolic enzyme glycerol-3-phosphate dehydrogenase [NAD(+)] to synthesize sn-glycerol 3-phosphate. Second, the mitochondrial outer membrane enzyme glycerol-3-phosphate acyltransferase esterifies an acyl-group to the sn-1 position of sn-glycerol 3-phosphate to form 1-acyl-sn-glycerol 3-phosphate (lysophosphatidic acid or LPA). Third, the enzyme 1-acyl-sn-glycerol-3-phosphate acyltransferase converts LPA into phosphatidic acid (PA or 1,2-diacyl-sn-glycerol 3-phosphate) by esterifying an acyl-group to the sn-2 position of the glycerol backbone. PA is then transferred to the inner mitochondrial membrane to continue cardiolipin synthesis. Fourth, magnesium-dependent phosphatidate cytidylyltransferase catalyzes the conversion of PA into CDP-diacylglycerol. Fifth, CDP-diacylglycerol--glycerol-3-phosphate 3-phosphatidyltransferase synthesizes phosphatidylglycerophosphate (PGP). Sixth, phosphatidylglycerophosphatase and protein-tyrosine phosphatase dephosphorylates PGP to form phosphatidylglycerol (PG). Last, cardiolipin synthase catalyzes the synthesis of cardiolipin by transferring a phosphatidyl group from a second CDP-diacylglycerol to PG. It requires a divalent metal cation cofactor.

References:
PMID 16678169, PMID 21173190, PMID 22409430, PMID 18238778, PMID 16460752, PMID 24549054, PMID 7772607, PMID 14702039, PMID 17974005